Cardiolipin Biosynthesis CL(18:1(9Z)/20:4(5Z,8Z,11Z,14Z)/14:0/22:5(4Z,7Z,10Z,13Z,16Z)) (SMP0215546)

Organism: Homo sapiens
Category: Metabolic

Description
Cardiolipin (CL) is an important component of the inner mitochondrial membrane where it constitutes about 20% of the total lipid composition. It is essential for the optimal function of numerous enzymes that are involved in mitochondrial energy metabolism (Wikipedia). Cardiolipin biosynthesis occurs mainly in the mitochondria, but there also exists an alternative synthesis route for CDP-diacylglycerol that takes place in the endoplasmic reticulum. This second route may supplement this pathway. All membrane-localized enzymes are coloured dark green in the image. First, dihydroxyacetone phosphate (or glycerone phosphate) from glycolysis is used by the cytosolic enzyme glycerol-3-phosphate dehydrogenase [NAD(+)] to synthesize sn-glycerol 3-phosphate. Second, the mitochondrial outer membrane enzyme glycerol-3-phosphate acyltransferase esterifies an acyl-group to the sn-1 position of sn-glycerol 3-phosphate to form 1-acyl-sn-glycerol 3-phosphate (lysophosphatidic acid or LPA). Third, the enzyme 1-acyl-sn-glycerol-3-phosphate acyltransferase converts LPA into phosphatidic acid (PA or 1,2-diacyl-sn-glycerol 3-phosphate) by esterifying an acyl-group to the sn-2 position of the glycerol backbone. PA is then transferred to the inner mitochondrial membrane to continue cardiolipin synthesis. Fourth, magnesium-dependent phosphatidate cytidylyltransferase catalyzes the conversion of PA into CDP-diacylglycerol. Fifth, CDP-diacylglycerol--glycerol-3-phosphate 3-phosphatidyltransferase synthesizes phosphatidylglycerophosphate (PGP). Sixth, phosphatidylglycerophosphatase and protein-tyrosine phosphatase dephosphorylates PGP to form phosphatidylglycerol (PG). Last, cardiolipin synthase catalyzes the synthesis of cardiolipin by transferring a phosphatidyl group from a second CDP-diacylglycerol to PG. It requires a divalent metal cation cofactor.

Reactions among these elements
1. Dihydroxyacetone phosphate + NADH => Glycerol 3-phosphate + NAD; catalyst: Glycerol-3-phosphate dehydrogenase [NAD(+)], cytoplasmic (GPD1)
2. Oleoyl-CoA + Glycerol 3-phosphate => Coenzyme A + LysoPA(18:1(9Z)/0:0); catalyst: Glycerol-3-phosphate acyltransferase (GPAM), glycerol-3-phosphate acyltransferase
3. LysoPA(18:1(9Z)/0:0) + Arachidonyl-CoA => PA(18:1(9Z)/20:4(5Z,8Z,11Z,14Z)) + Coenzyme A; catalyst: 1-Acyl-sn-glycerol-3-phosphate acyltransferase epsilon (AGPAT5)
4. Cytidine triphosphate + PA(18:1(9Z)/20:4(5Z,8Z,11Z,14Z)) => Pyrophosphate + CDP-DG(18:1(9Z)/20:4(5Z,8Z,11Z,14Z)); catalyst: Phosphatidate cytidylyltransferase 2 (CDS2)
5. CDP-DG(18:1(9Z)/20:4(5Z,8Z,11Z,14Z)) + Glycerol 3-phosphate => PGP(18:1(9Z)/20:4(5Z,8Z,11Z,14Z)) + Cytidine monophosphate; catalyst: CDP-diacylglycerol--glycerol-3-phosphate 3-phosphatidyltransferase, mitochondrial (PGS1)

Proteins
Glycerol-3-phosphate dehydrogenase [NAD(+)], cytoplasmic (GPD1, P21695); 1-Acyl-sn-glycerol-3-phosphate acyltransferase epsilon (AGPAT5, Q9NUQ2); Phosphatidate cytidylyltransferase 2 (CDS2, O95674); CDP-diacylglycerol--glycerol-3-phosphate 3-phosphatidyltransferase, mitochondrial (PGS1, Q32NB8); Phosphatidylglycerophosphatase and protein-tyrosine phosphatase 1 (PTPMT1, Q8WUK0); Cardiolipin synthase (CRLS1, Q9UJA2); Glycerol-3-phosphate acyltransferase

Genes in the diagram
GPAM

Metabolites
Arachidonyl-CoA; CDP-DG(18:1(9Z)/20:4(5Z,8Z,11Z,14Z)); Coenzyme A; Cytidine monophosphate; Cytidine triphosphate; Dihydroxyacetone phosphate; Glycerol 3-phosphate; Hydrogen Ion; LysoPA(18:1(9Z)/0:0); NAD; NADH; Oleoyl-CoA; PA(18:1(9Z)/20:4(5Z,8Z,11Z,14Z)); PG(16:0/16:0); PGP(18:1(9Z)/20:4(5Z,8Z,11Z,14Z)); Phosphate; Pyrophosphate; Water

References
PMID 16678169, PMID 21173190, PMID 22409430, PMID 18238778, PMID 16460752, PMID 24549054, PMID 7772607, PMID 14702039, PMID 17974005